One subsystem of AGORA2 Escherichia coli KTE88, a genome-scale metabolic model of Escherichia coli KTE88, version 2.01: 34 reactions and 79 genes.

reaction | equation | compartment | EC | gene rule | PMID
S-(2-Hydroxyacyl)glutathione hydrolase | Water + S-(2-Hydroxyacyl)glutathione ⇌ 2-Hydroxy carboxylate + Reduced glutathione | cytosol | - | WP_001305312.1 | -
Lactoylglutathione Lyase | Reduced glutathione + methylglyoxal → (R)-S-lactoylglutathionate(1-) | cytosol | 4.4.1.5 | WGS_RS16010 or WP_001237802.1 | -
Hydroxyacylglutathione Hydrolase | Water + (R)-S-lactoylglutathionate(1-) → Reduced glutathione + proton + D-lactate | cytosol | 3.1.2.6 | (WP_001052743.1 or WGS_RS23005) or WP_001305312.1 | -
D-Lactate dehydrogenase irreversible | 2 Ferricytochrome c + D-lactate → 2 Ferrocytochrome C + 2 proton + Pyruvate | cytosol | 1.1.2.4, 1.1.2.5 | WGS_RS17180 or WGS_RS13420 or WP_000097369.1 | -
2-aceto-2-hydroxybutanoate synthase | 2-Oxobutanoate + proton + Pyruvate → (S)-2-Aceto-2-hydroxybutanoate + Carbon dioxide | cytosol | 2.2.1.6 | WP_000751618.1 or WP_000168476.1 | -
D-Lactate Dehydrogenase | D-lactate + Nicotinamide adenine dinucleotide ⇌ proton + Nicotinamide adenine dinucleotide - reduced + Pyruvate | cytosol | 1.1.1.28 | (WP_000097369.1 or WGS_RS13420 or WGS_RS17180) or (WGS_RS13420 or WP_000097369.1 or WGS_RS17180) | -
pyruvate formate lyase | Coenzyme A + Pyruvate → Acetyl-CoA + Formate | cytosol | 2.3.1.54 | (WGS_RS08500 or WGS_RS19750 or WGS_RS04185) or (WGS_RS19745 or WGS_RS19340 or WGS_RS04180) | -
acetaldehyde dehydrogenase (acetylating) | Acetaldehyde + Coenzyme A + Nicotinamide adenine dinucleotide ⇌ Acetyl-CoA + proton + Nicotinamide adenine dinucleotide - reduced | cytosol | 1.2.1.10 | WGS_RS17720 or WGS_RS11985 | -
Acetyl-CoA:carbon-dioxide ligase (ADP-forming) | Acetyl-CoA + Carboxybiotin-carboxyl-carrier protein → Holocarboxylase (biotin covalent bound to Lys residue of apoC) + Malonyl-CoA | cytosol | 6.4.1.2 | WGS_RS12530 and WGS_RS00625 | -
Pyruvate-flavodoxin oxidoreductase (EC 1.2.7.-) | Acetyl-CoA + Carbon dioxide + Reduced ferredoxin ⇌ Coenzyme A + Oxidized ferredoxin + proton + Pyruvate | cytosol | 1.2.7.1 | WGS_RS17195 | -
pyruvate oxidase | Water + Pyruvate + Ubiquinone-8 → Acetate + Carbon dioxide + Ubiquinol-8 | cytosol | 1.2.2.2 | WGS_RS19510 | -
acetate kinase | Acetate + ATP ⇌ Acetyl phosphate + ADP | cytosol | 2.7.2.1 | (WP_000095707.1 or WGS_RS08495 or WGS_RS12630) or WGS_RS08495 | -
acylphosphatase (2) | Acetyl phosphate + Water → Acetate + proton + hydrogenphosphate | cytosol | 3.6.1.7 | WGS_RS19050 | -
Pyrophosphate:acetate phosphotransferase | Acetate + Diphosphate → Acetyl phosphate + hydrogenphosphate | cytosol | - | WP_000240545.1 or WP_000037984.1 or WGS_RS21205 or WGS_RS22120 or WGS_RS04830 or WP_000855373.1 or WGS_RS02585 or WP_000428627.1 or WP_000661659.1 | -
phosphotransacetylase | Acetyl-CoA + hydrogenphosphate ⇌ Acetyl phosphate + Coenzyme A | cytosol | 2.3.1.8 | WGS_RS12625 or WP_000086709.1 | -
pyruvate oxidase | proton + O2 + hydrogenphosphate + Pyruvate → Acetyl phosphate + Carbon dioxide + Hydrogen peroxide | cytosol | 1.2.3.3 | WP_000815373.1 | -
Formate-hydrogen lyase | Formate + proton → Carbon dioxide + Hydrogen | cytosol | 1.2.1.2, 1.12.1.2 | - | -
D-lactate dehydrogenase | D-lactate + Ubiquinone-8 → Pyruvate + Ubiquinol-8 | cytosol | 1.1.2.4 | WGS_RS17180 or WGS_RS13420 or WP_000097369.1 | -
L-Citramalyl-CoA hydro-lyase | (3S)-citramalyl-CoA(5-) ⇌ Water + itaconyl-CoA(5-) | cytosol | - | WGS_RS05520 | -
aldehyde dehydrogenase (aminoacetaldehyde, nad[c]) | Aminoacetaldehyde + Water + Nicotinamide adenine dinucleotide ⇌ Glycine + 2 proton + Nicotinamide adenine dinucleotide - reduced | cytosol | 1.2.1.3 | WP_001075697.1 or WP_000115980.1 or WP_000153502.1 or WP_000183974.1 | -
(R)-Acetoin racemase | (R)-Acetoin ⇌ (S)-Acetoin | cytosol | - | WGS_RS07105 or WP_000816280.1 | -
(S)-alpha-hydroxyglutarate dehydrogenase | Nicotinamide adenine dinucleotide + (S)-2-Hydroxyglutarate ⇌ 2-Oxoglutarate + proton + Nicotinamide adenine dinucleotide - reduced | cytosol | - | WP_001350145.1 | -
2-Oxogluterate synthase | Carbon dioxide + Nicotinamide adenine dinucleotide - reduced + Succinyl-CoA → 2-Oxoglutarate + Coenzyme A + Nicotinamide adenine dinucleotide | cytosol | 1.2.4.2, 1.8.1.4, 2.3.1.61 | (WGS_RS20220 or WGS_RS03655 or WP_001350406.1) or WGS_RS03645 or (WGS_RS03650 or WGS_RS20215) | -
alcohol dehydrogenase (glycerol) | D-Glyceraldehyde + proton + Nicotinamide adenine dinucleotide - reduced ⇌ Glycerol + Nicotinamide adenine dinucleotide | cytosol | 1.1.1.1 | WGS_RS17720 or WGS_RS02495 or WGS_RS22110 or WGS_RS06040 or WP_000737378.1 or WP_000234751.1 or WGS_RS20400 or WP_001519241.1 or WGS_RS16850 or WGS_RS04560 or WP_001058819.1 | -
Dihydroxyacetone phosphotransferase | glycerone + Phosphoenolpyruvate → Dihydroxyacetone phosphate + Pyruvate | cytosol | 2.7.1.121 | (WGS_RS17925 or WGS_RS01930) or (WGS_RS01930 or WGS_RS17925) or (WGS_RS17925 or WGS_RS01930) or WGS_RS17920 or (WGS_RS17925 or WGS_RS01930) or WGS_RS17915 | -
Methylglyoxal Synthase | Dihydroxyacetone phosphate → methylglyoxal + hydrogenphosphate | cytosol | 4.2.3.3 | WP_001295939.1 or WGS_RS19075 | -
Lactaldehyde Dehydrogenase | Water + (S)-lactaldehyde + Nicotinamide adenine dinucleotide → 2 proton + L-lactate + Nicotinamide adenine dinucleotide - reduced | cytosol | 1.2.1.22 | WGS_RS06050 or WGS_RS17110 | -
S lactate acetaldehyde lyase formate forming | L-lactate → Acetaldehyde + Formate | cytosol | - | WGS_RS01650 | -
L-Lactate dehydrogenase, irreversible | 2 Ferricytochrome c + L-lactate → 2 Ferrocytochrome C + 2 proton + Pyruvate | cytosol | - | WGS_RS22435 or WGS_RS05965 | -
L-Lactate dehydrogenase (ubiquinone) | L-lactate + Ubiquinone-8 → Pyruvate + Ubiquinol-8 | cytosol | 1.1.2.3 | WGS_RS22435 or WGS_RS05965 | -
L-Lactate dehydrogenase (menaquinone) | L-lactate + Menaquinone 8 → Menaquinol 8 + Pyruvate | cytosol | 1.1.2.3 | WGS_RS22435 or WGS_RS05965 | -
Lactaldehyde reductase (glycolaldehyde) | glycolaldehyde + proton + Nicotinamide adenine dinucleotide - reduced ⇌ 1,2-Ethanediol + Nicotinamide adenine dinucleotide | cytosol | - | WP_001350150.1 or WGS_RS10310 | -
Malic Enzyme (NADP) | L-malate + Nicotinamide adenine dinucleotide phosphate → Carbon dioxide + Nicotinamide adenine dinucleotide phosphate - reduced + Pyruvate | cytosol | 1.1.1.40 | WGS_RS11945 or WP_000342654.1 | -
phosphoenolpyruvate carboxylase | Carbon dioxide + Water + Phosphoenolpyruvate → proton + Oxaloacetate + hydrogenphosphate | cytosol | 4.1.1.31 | WP_001005579.1 or WGS_RS04160 | -

Subsystem: Pyruvate metabolism